Biosynthesis of various plant secondary metabolites - Curtobacterium sp. TXMA1
KEGG pathway curt00999
Organism: Curtobacterium sp. TXMA1 (Prokaryotes > Bacteria > Actinomycetota > Curtobacterium)
Projected from a reference pathway through KEGG orthologs, so not all of it need apply to this organism.
Only part of this genome's gene assignments is listed here.
Class: Metabolism > Biosynthesis of other secondary metabolites

Reactions:
  L-Methionine => S-Adenosyl-L-methionine. Orthophosphate + Diphosphate + S-Adenosyl-L-methionine <=> ATP + L-Methionine + H2O (R00177, EC 2.5.1.6). Catalysed by S-adenosylmethionine synthetase: metK (LCG91_08635).
